One subsystem of Model Exported from COBRA Toolbox (hongzhonglu/yeast_GEM_multi_omics_analysis), a genome-scale metabolic model of Saccharomyces cerevisiae S288C: 11 reactions and 11 genes.

reaction | equation | compartment | EC | gene rule | PMID
aldehyde dehydrogenase (indole-3-acetaldehyde, NAD) | H2O + indol-3-ylacetaldehyde + NAD => 2 H+ + indole-3-acetate + NADH | cytoplasm | - | ALD4 | -
aldehyde dehydrogenase (indole-3-acetaldehyde, NADP) | H2O + indol-3-ylacetaldehyde + NADP(+) => 2 H+ + indole-3-acetate + NADPH | cytoplasm | - | ALD5 or ALD4 | -
indole-3-pyruvate decarboxylase | H+ + indole-3-pyruvate => carbon dioxide + indol-3-ylacetaldehyde | cytoplasm | - | PDC6 or PDC1 or PDC5 | -
aldehyde dehydrogenase (indole-3-acetaldehyde, NADP) | H2O + indol-3-ylacetaldehyde + NADP(+) => 2 H+ + indole-3-acetate + NADPH | cytoplasm | - | ALD6 | -
L-tryptophan:oxygen 2,3-oxidoreductase (decyclizing) | L-tryptophan + oxygen => N-formyl-L-kynurenine | cytoplasm | - | BNA2 | -
N-formyl-L-kynurenine amidohydrolase | H2O + N-formyl-L-kynurenine => formate + H+ + L-kynurenine | cytoplasm | - | BNA7 | -
kynurenine 3-monooxygenase | H+ + L-kynurenine + NADPH + oxygen => 3-hydroxy-L-kynurenine + H2O + NADP(+) | cytoplasm | - | BNA4 | -
3-hydroxy-L-kynurenine hydrolase | 3-hydroxy-L-kynurenine + H2O => 3-hydroxyanthranilate + H+ + L-alanine | cytoplasm | - | BNA5 | -
3-hydroxyanthranilate 3,4-dioxygenase | 3-hydroxyanthranilate + oxygen => 2-amino-3-carboxymuconate-6-semialdehyde | cytoplasm | - | BNA1 | -
spontaneous 2-amino-3-carboxymuconate-6-semialdehyde to quinolinate | 2-amino-3-carboxymuconate-6-semialdehyde => H+ + H2O + quinolinate | cytoplasm | - | - | -
spontaneous kynurenic acid to quinaldic acid | 2 H+ + NADPH + kynurenic acid => H2O + NADP(+) + quinaldic acid | cytoplasm | - | - | -

Genes: BNA5, BNA1, ALD4, ALD6, ALD5, PDC6, PDC1, PDC5, BNA4, BNA2, BNA7

Subsystem: Tryptophan metabolism